backdoor pathway of androgen biosynthesis in Enterobacter hormaechei
Subsystem of Enterobacter-Hormaechei (paromita98/RECONSTRUCTION-OF-GENOME-SCALE-METABOLIC-MODEL), a genome-scale metabolic model of Enterobacter hormaechei. It holds 10 reactions and 2 genes.

reaction | equation | compartment | EC | gene rule | PMID
rxn01338_c0: Testosterone:NADP+ 17-oxidoreductase | NADP + Testosterone <=> H+ + NADPH + Androstenedione | cytosol | 1.1.1.51 | NZ_CP035385_1_1507891_1506884 | -
rxn01793_c0: Androsterone:NAD+ oxidoreductase | NAD + Androsterone <=> H+ + NADH + Androstanedione | cytosol | 1.1.1.213 | NZ_CP035385_1_854100_854900 | -
rxn01794_c0: Androsterone:NADP+ oxidoreductase | NADP + Androsterone <=> H+ + NADPH + Androstanedione | cytosol | 1.1.1.213 | NZ_CP035385_1_854100_854900 | -
rxn03292_c0: 3alpha,7alpha-Dihydroxy-5beta-cholestane:NAD+ oxidoreductase (B-specific) | NAD + 5beta-Cholestane-3alpha,7alpha-diol <=> H+ + NADH + 7alpha-Hydroxy-5beta-cholestan-3-one | cytosol | 1.1.1.213 | NZ_CP035385_1_854100_854900 | -
rxn03293_c0: 3alpha,7alpha-Dihydroxy-5beta-cholestane:NADP+ oxidoreductase (B-specific) | NADP + 5beta-Cholestane-3alpha,7alpha-diol <=> H+ + NADPH + 7alpha-Hydroxy-5beta-cholestan-3-one | cytosol | 1.1.1.213 | NZ_CP035385_1_854100_854900 | -
rxn03295_c0: 3alpha,7alpha,12alpha-Trihydroxy-5beta-cholestane:NAD+ oxidoreductase (B-specific) | NAD + 3alpha,7alpha,12alpha-Trihydroxycoprostane <=> H+ + NADH + 7alpha,12alpha-Dihydroxy-5beta-cholestan-3-one | cytosol | 1.1.1.213 | NZ_CP035385_1_854100_854900 | -
rxn03296_c0: 3alpha,7alpha,12alpha-Trihydroxy-5beta-cholestane:NADP+ oxidoreductase (B-specific) | NADP + 3alpha,7alpha,12alpha-Trihydroxycoprostane <=> H+ + NADPH + 7alpha,12alpha-Dihydroxy-5beta-cholestan-3-one | cytosol | 1.1.1.213 | NZ_CP035385_1_854100_854900 | -
rxn14124_c0: 3alpha-hydroxy-5alpha-pregnan-20-one:NADP+ 3-oxidoreductase(A-specific) | H+ + NADPH + 5alpha-Pregnane-3,20-dione <=> NADP + 3-alpha-OH DHP | cytosol | 1.1.1.213 | NZ_CP035385_1_854100_854900 | -
rxn14176_c0: 3alpha,21-dihydroxy-5alpha-pregnan-20-one:NADP+ 3-oxidoreductase(A-specific) | H+ + NADPH + Allopregnane-21-ol-3,20-dione <=> NADP + 5-alpha-THDOC | cytosol | 1.1.1.213 | NZ_CP035385_1_854100_854900 | -
rxn14375_c0: 5alpha-pregnane-3alpha,20alpha-diol:NADP+ oxidoreductase(A-specific) | H+ + NADPH + Allopregnan-20alpha-ol-3-one <=> NADP + Allopregnane-3alpha,20alpha-diol | cytosol | 1.1.1.213 | NZ_CP035385_1_854100_854900 | -

Genes: NZ_CP035385_1_1507891_1506884, NZ_CP035385_1_854100_854900